A KEGG organism pathway
Organism: Pseudomonas aeruginosa PAO1-VE13 (Prokaryotes > Bacteria > other Gammaproteobacteria > Pseudomonas)
The steps and any description are KEGG's general ones. This genome's genes are matched to them by orthology.

[Reaction sequence 1]
Step 1: Pyruvate => (S)-2-Acetolactate. (S)-2-Acetolactate + CO2 <=> 2 Pyruvate (R00226, EC 2.2.1.6). Catalysed by acetolactate synthase I/II/III large subunit: N297_1458, N297_2099, N297_3629, N297_4312, ilvB (N297_4859); acetolactate synthase I/III small subunit: ilvN (N297_4858).
Step 2: (S)-2-Acetolactate <=> 3-Hydroxy-3-methyl-2-oxobutanoic acid (R05071, EC 1.1.1.86). Catalysed by ketol-acid reductoisomerase: ilvC (N297_4857).
Step 3: 3-Hydroxy-3-methyl-2-oxobutanoic acid <=> (R)-2,3-Dihydroxy-3-methylbutanoate. (R)-2,3-Dihydroxy-3-methylbutanoate + NADP+ <=> 3-Hydroxy-3-methyl-2-oxobutanoic acid + NADPH + H+ (R04440, EC 1.1.1.86). Catalysed by ketol-acid reductoisomerase: ilvC.
  Alternative to steps 2-3: (S)-2-Acetolactate => (R)-2,3-Dihydroxy-3-methylbutanoate. (R)-2,3-Dihydroxy-3-methylbutanoate + NADP+ <=> (S)-2-Acetolactate + NADPH + H+ (R04439, EC 1.1.1.86). Catalysed by ketol-acid reductoisomerase: ilvC.
Step 4: (R)-2,3-Dihydroxy-3-methylbutanoate => 3-Methyl-2-oxobutanoic acid. (R)-2,3-Dihydroxy-3-methylbutanoate <=> 3-Methyl-2-oxobutanoic acid + H2O (R04441, EC 4.2.1.9). Catalysed by dihydroxy-acid dehydratase: ilvD (N297_362).
Step 5: 3-Methyl-2-oxobutanoic acid => L-Valine. L-Valine + 2-Oxoglutarate <=> 3-Methyl-2-oxobutanoic acid + L-Glutamate (R01214, EC 2.6.1.42). Catalysed by branched-chain amino acid aminotransferase: ilvE (N297_5186).
Step 6: New starting compound: 2-Oxobutanoate => (S)-2-Aceto-2-hydroxybutanoate. Pyruvate + 2-Oxobutanoate <=> (S)-2-Aceto-2-hydroxybutanoate + CO2 (R08648, EC 2.2.1.6). Catalysed by acetolactate synthase I/II/III large subunit: N297_1458, N297_2099, N297_3629, N297_4312, ilvB; acetolactate synthase I/III small subunit: ilvN.
Step 7: (S)-2-Aceto-2-hydroxybutanoate <=> (R)-3-Hydroxy-3-methyl-2-oxopentanoate (R05069, EC 1.1.1.86). Catalysed by ketol-acid reductoisomerase: ilvC.
Step 8: (R)-3-Hydroxy-3-methyl-2-oxopentanoate <=> (R)-2,3-Dihydroxy-3-methylpentanoate. (R)-2,3-Dihydroxy-3-methylpentanoate + NADP+ <=> (R)-3-Hydroxy-3-methyl-2-oxopentanoate + NADPH + H+ (R05068, EC 1.1.1.86). Catalysed by ketol-acid reductoisomerase: ilvC.
Step 9: (R)-2,3-Dihydroxy-3-methylpentanoate => (S)-3-Methyl-2-oxopentanoic acid. (R)-2,3-Dihydroxy-3-methylpentanoate <=> (S)-3-Methyl-2-oxopentanoic acid + H2O (R05070, EC 4.2.1.9). Catalysed by dihydroxy-acid dehydratase: ilvD.
Step 10: (S)-3-Methyl-2-oxopentanoic acid => L-Isoleucine. L-Isoleucine + 2-Oxoglutarate <=> (S)-3-Methyl-2-oxopentanoic acid + L-Glutamate (R02199, EC 2.6.1.42). Catalysed by branched-chain amino acid aminotransferase: ilvE.

[Reaction sequence 2]
Step 1: 3-Methyl-2-oxobutanoic acid + Acetyl-CoA => alpha-Isopropylmalate. alpha-Isopropylmalate + CoA <=> Acetyl-CoA + 3-Methyl-2-oxobutanoic acid + H2O (R01213, EC 2.3.3.13). Catalysed by 2-isopropylmalate synthase: leuA (N297_3917).
Step 2: alpha-Isopropylmalate <=> (2R,3S)-3-Isopropylmalate. alpha-Isopropylmalate <=> 2-Isopropylmaleate + H2O (R03968, EC 4.2.1.33). Catalysed by 3-isopropylmalate/(R)-2-methylmalate dehydratase large subunit: leuC (N297_3230); 3-isopropylmalate/(R)-2-methylmalate dehydratase small subunit: leuD (N297_3229). Then: (2R,3S)-3-Isopropylmalate <=> 2-Isopropylmaleate + H2O (R04001, EC 4.2.1.33). Catalysed by 3-isopropylmalate/(R)-2-methylmalate dehydratase large subunit: leuC; 3-isopropylmalate/(R)-2-methylmalate dehydratase small subunit: leuD.
Step 3: (2R,3S)-3-Isopropylmalate => 4-Methyl-2-oxopentanoate. (2R,3S)-3-Isopropylmalate + NAD+ <=> (2S)-2-Isopropyl-3-oxosuccinate + NADH + H+ (R04426, EC 1.1.1.85). Catalysed by 3-isopropylmalate dehydrogenase: leuB (N297_3227). Then: 4-Methyl-2-oxopentanoate + CO2 <=> (2S)-2-Isopropyl-3-oxosuccinate (R01652). Non-enzymatic.

[Reaction sequence 3 (genes listed for only part of it)]
Step 1: Pyruvate => (R)-2-Methylmalate. Reaction R07399. No gene is listed for this step.
Step 2: (R)-2-Methylmalate => 2-Methylmaleate. (R)-2-Methylmalate <=> 2-Methylmaleate + H2O (R03896, EC 4.2.1.35). Catalysed by 3-isopropylmalate/(R)-2-methylmalate dehydratase large subunit: leuC; 3-isopropylmalate/(R)-2-methylmalate dehydratase small subunit: leuD.
Step 3: 2-Methylmaleate => D-erythro-3-Methylmalate. 2-Methylmaleate + H2O <=> D-erythro-3-Methylmalate (R03898, EC 4.2.1.35). Catalysed by 3-isopropylmalate/(R)-2-methylmalate dehydratase large subunit: leuC; 3-isopropylmalate/(R)-2-methylmalate dehydratase small subunit: leuD.
Step 4: D-erythro-3-Methylmalate => 2-Oxobutanoate. 2-Oxobutanoate + CO2 + NADH + H+ <=> D-erythro-3-Methylmalate + NAD+ (R00994, EC 1.1.1.85). Catalysed by 3-isopropylmalate dehydrogenase: leuB.

[Further reactions]
  L-Threonine => 2-Oxobutanoate. L-Threonine <=> 2-Oxobutanoate + Ammonia (R00996, EC 4.3.1.19). Catalysed by threonine dehydratase: ilvA (N297_1366), ilvA (N297_339), N297_878.
  3-Methyl-2-oxobutanoic acid <=> L-Valine. L-Valine + Pyruvate <=> 3-Methyl-2-oxobutanoic acid + L-Alanine (R01215, EC 2.6.1.66). Catalysed by alanine-synthesizing transaminase: N297_2930.
  3-Methyl-2-oxobutanoic acid => L-Valine. L-Valine + H2O + NAD+ <=> 3-Methyl-2-oxobutanoic acid + Ammonia + NADH + H+ (R01434, EC 1.4.1.9). Catalysed by leucine dehydrogenase: ldh (N297_3540).
  (S)-3-Methyl-2-oxopentanoic acid => L-Isoleucine. L-Isoleucine + NAD+ + H2O <=> (S)-3-Methyl-2-oxopentanoic acid + Ammonia + NADH + H+ (R02196, EC 1.4.1.9). Catalysed by leucine dehydrogenase: ldh.
  L-Leucine <=> 4-Methyl-2-oxopentanoate. L-Leucine + H2O + NAD+ <=> 4-Methyl-2-oxopentanoate + Ammonia + NADH + H+ (R01088, EC 1.4.1.9). Catalysed by leucine dehydrogenase: ldh.
  L-Leucine <=> 4-Methyl-2-oxopentanoate. L-Leucine + 2-Oxoglutarate <=> 4-Methyl-2-oxopentanoate + L-Glutamate (R01090, EC 2.6.1.42). Catalysed by branched-chain amino acid aminotransferase: ilvE.

This pathway is Valine, leucine and isoleucine biosynthesis - Pseudomonas aeruginosa PAO1-VE13.
KEGG pathway paev00290
Class: Metabolism > Amino acid metabolism

[Modules complete in this genome]
  Valine/isoleucine biosynthesis, pyruvate => valine / 2-oxobutanoate => isoleucine (M00019)
  Isoleucine biosynthesis, threonine => 2-oxobutanoate => isoleucine (M00570)
  Leucine biosynthesis, 2-oxoisovalerate => 2-oxoisocaproate (M00432)
